AGORA2 Klebsiella pneumoniae VAKPC297: Plant polysaccharide degradation
Organism: Klebsiella pneumoniae VAKPC297
10 reactions and 9 genes.
Reactions are grouped by the subsystem they have in other AGORA2 strains.

1. UDP-apiose:apigenin 7-O-beta-D-glucoside 2-O-beta-D-apiofuranosyltransferase (ABGAFT)
   Apigenin 7-O-beta-D-glucoside + UDP-apiose <=> Apigenin 7-O-[beta-D-apiosyl-(1->2)-beta-D-glucoside] + proton + UDP  (cytoplasm)
   Genes: HK45_RS10895

2. arabinotriose arabinosidase, periplasmatic (ARABASE3epp)
   Arabinotriose + 2 Water => 3 L-arabinose  (periplasm)

3. ATP:L-arabinose 1-phosphotransferase (ARABPT)
   L-arabinose + ATP <=> ADP + beta-L-Arabinose 1-phosphate  (cytoplasm)
   Genes: WP_002882885.1 or HK45_RS22405

4. a-galactosidase (stachyose) (STYSGH), EC 3.2.1.22
   Water + Stachyose <=> D-Galactose + Raffinose  (cytoplasm)
   Genes: WP_004151861.1 or HK45_RS22455 or HK45_RS23745

5. Raffinose galactohydrolase (RAFGH), EC 3.2.1.22
   Water + Raffinose => D-Galactose + Sucrose  (cytoplasm)
   Genes: WP_004151861.1 or HK45_RS22455 or HK45_RS23745

6. sucrose hydrolyzing enzyme (SUCR), EC 3.2.1.26
   Water + Sucrose => D-Fructose + D-glucose  (cytoplasm)

7. raffinose hydrolyzing enzyme (RAFH), EC 3.2.1.26
   Water + Raffinose => D-Fructose + Melibiose  (cytoplasm)

8. a-galactosidase (melibiose) (GALS3), EC 3.2.1.22
   Water + Melibiose => D-Galactose + D-glucose  (cytoplasm)
   Genes: WP_004151861.1 or HK45_RS22455 or HK45_RS23745

9. Vicianin hydrolase (VCNH)
   Benzaldehyde cyanohydrin + Vicianose <=> Water + (R)-Vicianin  (cytoplasm)
   Genes: HK45_RS00315 or HK45_RS20140 or HK45_RS03725

10. Xylotetraose degradation (XYLOTTR_DEG)
   4 Water + Xylooligosaccharide, xylotetraose => 4 aldehydo-D-xylose  (cytoplasm)

Genes: HK45_RS10895, WP_002882885.1, HK45_RS22405, WP_004151861.1, HK45_RS22455, HK45_RS23745, HK45_RS00315, HK45_RS20140, HK45_RS03725